Inorganic Sulfur Assimilation in Thermus thermophilus HB8
Subsystem of Thermus thermophilus HB8 SEED model (ModelSEED/ProjectNotebooks), a genome-scale metabolic model of Thermus thermophilus HB8. It holds 4 reactions and 3 genes.

reaction | equation | compartment | EC | gene rule | PMID
rxn05239: adenosine 3',5'-bisphosphate,sulfite:oxidized-thioredoxin oxidoreductase | 3-phosphoadenylylsulfate + trdrd => Adenosine 3-5-bisphosphate + Sulfite + trdox | cytosol | 1.8.4.8 | peg.625 | -
rxn00623: hydrogen-sulfide:NADP+ oxidoreductase | 3 NADPH + 4 H+ + Sulfite => 3 H2O + 3 NADP + H2S | cytosol | 1.8.1.2 | peg.628 | -
rxn00379: ATP:sulfate adenylyltransferase | ATP + Sulfate + H+ <=> PPi + APS | cytosol | 2.7.7.4 | peg.622 | -
rxn05256: APSPTi | APS + trdrd => AMP + Sulfite + trdox | cytosol | 1.8.4.10 | peg.625 | -

Genes: peg.625, peg.628, peg.622